AGORA 1.03 Kandleria vitulina DSM 20405: NAD metabolism
Organism: Kandleria vitulina DSM 20405
18 reactions and 11 genes.

1. L-aspartate oxidase (ASPO1), EC 1.4.3.16, 1.4.3.2
   L-aspartate(1-) + Water + O2 => Hydrogen peroxide + Ammonium + Oxaloacetate  (cytosol)
   Genes: g.241318.CDS.796

2. L-aspartate oxidase (ASPO5), EC 1.5.99
   L-aspartate(1-) + Fumarate => proton + Iminoaspartate + Succinate  (cytosol)

3. quinolinate synthase (QULNS), EC 2.5.1.72
   Dihydroxyacetone phosphate + Iminoaspartate => 2 Water + hydrogenphosphate + quinolinate(2-)  (cytosol)
   Genes: g.241318.CDS.541

4. Nicotinate-Nucleotide Diphosphorylase (Carboxylating) (NNDPR), EC 2.4.2.19
   2 proton + 5-Phospho-alpha-D-ribose 1-diphosphate + quinolinate(2-) => carbon dioxide + Nicotinate D-ribonucleotide + Diphosphate  (cytosol)
   Genes: g.241318.CDS.148 or g.241318.CDS.580

5. Nicotinate-Nucleotide Adenylyltransferase (NNATr), EC 2.7.7.1, 2.7.7.18
   ATP + proton + Nicotinate D-ribonucleotide => Deamino-NAD+ + Diphosphate  (cytosol)
   Genes: g.241318.CDS.834 or g.241318.CDS.834

6. NAD synthase (nh3) (NADS1), EC 6.3.1.5, 6.3.5.1
   ATP + Deamino-NAD+ + Ammonium => AMP + proton + Nicotinamide adenine dinucleotide + Diphosphate  (cytosol)
   Genes: g.241318.CDS.20

7. NAD Synthase (Glutamine-Hydrolysing) (NADS2), EC 6.3.5.1
   ATP + Deamino-NAD+ + L-glutamine + Water => AMP + L-glutamate(1-) + proton + Nicotinamide adenine dinucleotide + Diphosphate  (cytosol)

8. Nicotinate-nucleotide dimethylbenzimidazole phosphoribosyltransferase (NNDMBRT), EC 2.4.2.21
   5,6-Dimethylbenzimidazole + Nicotinate D-ribonucleotide => N1-(5-Phospho-alpha-D-ribosyl)-5,6-dimethylbenzimidazole + proton + Nicotinate  (cytosol)
   Genes: unknown gene

9. NAPRTase (NAPRT), EC 2.4.2.11
   proton + Nicotinate + 5-Phospho-alpha-D-ribose 1-diphosphate => Nicotinate D-ribonucleotide + Diphosphate  (cytosol)
   Genes: g.241318.CDS.2043

10. nucleotide phosphatase (NP1_r), EC 2.4.2.1
   proton + Nicotinate + alpha-D-Ribose 1-phosphate <=> Nicotinate D-ribonucleoside + hydrogenphosphate  (cytosol)
   Genes: g.241318.CDS.1804 or g.241318.CDS.1902

11. L-aspartate oxidase (ASPO6), EC 1.4.3.16
   L-aspartate(1-) + O2 => Hydrogen peroxide + proton + Iminoaspartate  (cytosol)
   Genes: g.241318.CDS.796

12. NAD Kinase (NADK), EC 2.7.1.23
   ATP + Nicotinamide adenine dinucleotide => ADP + proton + Nicotinamide adenine dinucleotide phosphate  (cytosol)
   Genes: g.241318.CDS.1873

13. NAD kinase (dTTP) (NADK2), EC 2.7.1.23
   dTTP + Nicotinamide adenine dinucleotide => dTDP + proton + Nicotinamide adenine dinucleotide phosphate  (cytosol)
   Genes: g.241318.CDS.1873

14. NAD Nucleosidase (NADN), EC 3.2.2.5, 3.2.2.6, 3.5.1.-
   Water + Nicotinamide adenine dinucleotide => ADPribose + proton + Nicotinamide  (cytosol)

15. nicotinamidase (NNAM), EC 3.5.1.19
   Water + Nicotinamide => Nicotinate + Ammonium  (cytosol)

16. Purine-Nucleoside Phosphorylase (PNP), EC 2.4.2, 2.4.2.1
   hydrogenphosphate + N-Ribosylnicotinamide <=> proton + Nicotinamide + alpha-D-Ribose 1-phosphate  (cytosol)
   Genes: g.241318.CDS.1804 or g.241318.CDS.1902

17. nicotinamide-nucleotide adenylyltransferase (NMNAT), EC 2.7.7.1, 2.7.7.18
   ATP + proton + NMN => Nicotinamide adenine dinucleotide + Diphosphate  (cytosol)
   Genes: g.241318.CDS.834

18. NMN phosphatase (NMNPH)
   ADP + proton + NMN => ATP + N-Ribosylnicotinamide  (cytosol)
   Genes: g.241318.CDS.368